One subsystem of Shewanella_baltica_S30_bc25__testmultiplegenomes_RAST_fbamodel_SEED_model (TheMEMOLab/SalmonMicrobialGenomeAtlas_SMGA), a genome-scale metabolic model of Shewanella baltica: 118 reactions and 123 genes.
The model file names no subsystems; reactions are grouped by the subsystem or pathway that their identifiers have in BiGG, VMH, KEGG or MetaCyc, so a group may be only a fragment of its pathway.

1. Transport of dicarboxylates extracellular, EC 2.A.56.-.-
   H+ [extracellular_0] + Fumarate [extracellular_0] <=> H+ [cytosol_0] + Fumarate [cytosol_0]
   Genes: Shewanella_baltica_S30_bc25__testmultiplegenomes.RAST.CDS.4289 or Shewanella_baltica_S30_bc25__testmultiplegenomes.RAST.CDS.1544 or Shewanella_baltica_S30_bc25__testmultiplegenomes.RAST.CDS.3996

2. hydrogenase (ubiquinone-8: 2 protons) (periplasm), EC 1.18.99.1
   2 H+ [cytosol_0] + H2 [cytosol_0] + Ubiquinone-8 [cytosol_0] => 2 H+ [extracellular_0] + Ubiquinol-8 [cytosol_0]
   Genes: Shewanella_baltica_S30_bc25__testmultiplegenomes.RAST.CDS.958 or Shewanella_baltica_S30_bc25__testmultiplegenomes.RAST.CDS.1359

3. NAD(P) transhydrogenase (periplasm), EC 1.6.1.1
   NADH [cytosol_0] + NADP [cytosol_0] + 2 H+ [extracellular_0] => NAD [cytosol_0] + NADPH [cytosol_0] + 2 H+ [cytosol_0]
   Genes: Shewanella_baltica_S30_bc25__testmultiplegenomes.RAST.CDS.3665 or Shewanella_baltica_S30_bc25__testmultiplegenomes.RAST.CDS.3666 or Shewanella_baltica_S30_bc25__testmultiplegenomes.RAST.CDS.3665

4. Ammonia transport via diffusion
   NH3 [extracellular_0] <=> NH3 [cytosol_0]
   Genes: Shewanella_baltica_S30_bc25__testmultiplegenomes.RAST.CDS.781 or Shewanella_baltica_S30_bc25__testmultiplegenomes.RAST.CDS.655

5. phosphate transporting ATPase, EC 3.6.3.27, 3.A.1.7.-, 7.3.2.1
   H2O [cytosol_0] + ATP [cytosol_0] + Phosphate [extracellular_0] => ADP [cytosol_0] + 2 Phosphate [cytosol_0] + H+ [cytosol_0]
   Genes: Shewanella_baltica_S30_bc25__testmultiplegenomes.RAST.CDS.1344 or Shewanella_baltica_S30_bc25__testmultiplegenomes.RAST.CDS.2982 or Shewanella_baltica_S30_bc25__testmultiplegenomes.RAST.CDS.2980 or (Shewanella_baltica_S30_bc25__testmultiplegenomes.RAST.CDS.79 or Shewanella_baltica_S30_bc25__testmultiplegenomes.RAST.CDS.3564 or Shewanella_baltica_S30_bc25__testmultiplegenomes.RAST.CDS.2738) or Shewanella_baltica_S30_bc25__testmultiplegenomes.RAST.CDS.2981

6. acetate reversible transport via proton symport, EC 2.A.1.13.-
   Acetate [extracellular_0] + H+ [extracellular_0] <=> Acetate [cytosol_0] + H+ [cytosol_0]
   Genes: Shewanella_baltica_S30_bc25__testmultiplegenomes.RAST.CDS.3488

7. L-lactate reversible transport via proton symport
   H+ [extracellular_0] + L-Lactate [extracellular_0] <=> H+ [cytosol_0] + L-Lactate [cytosol_0]
   Genes: Shewanella_baltica_S30_bc25__testmultiplegenomes.RAST.CDS.1315

8. Inorganic phosphate transporter, EC 2.A.20.-.-
   Phosphate [cytosol_0] + H+ [cytosol_0] => Phosphate [extracellular_0] + H+ [extracellular_0]
   Genes: Shewanella_baltica_S30_bc25__testmultiplegenomes.RAST.CDS.918 or Shewanella_baltica_S30_bc25__testmultiplegenomes.RAST.CDS.3704

9. formate transport in via proton symport
   Formate [extracellular_0] + H+ [extracellular_0] <=> Formate [cytosol_0] + H+ [cytosol_0]
   Genes: Shewanella_baltica_S30_bc25__testmultiplegenomes.RAST.CDS.1687

10. formate dehydrogenase (quinone-8: 2 protons), EC 1.2.2.1
   Formate [cytosol_0] + 3 H+ [cytosol_0] + Ubiquinone-8 [cytosol_0] => CO2 [cytosol_0] + 2 H+ [extracellular_0] + Ubiquinol-8 [cytosol_0]
   Genes: (Shewanella_baltica_S30_bc25__testmultiplegenomes.RAST.CDS.113 or Shewanella_baltica_S30_bc25__testmultiplegenomes.RAST.CDS.4373 or Shewanella_baltica_S30_bc25__testmultiplegenomes.RAST.CDS.4369) and Shewanella_baltica_S30_bc25__testmultiplegenomes.RAST.CDS.112 and (Shewanella_baltica_S30_bc25__testmultiplegenomes.RAST.CDS.111 or Shewanella_baltica_S30_bc25__testmultiplegenomes.RAST.CDS.110)

11. Nitrate reductase (Ubiquinol-8) (periplasm), EC 1.7.99.4
   2 H+ [cytosol_0] + Nitrate [cytosol_0] + Ubiquinol-8 [cytosol_0] => H2O [cytosol_0] + 2 H+ [extracellular_0] + Nitrite [cytosol_0] + Ubiquinone-8 [cytosol_0]
   Genes: (Shewanella_baltica_S30_bc25__testmultiplegenomes.RAST.CDS.3765 or Shewanella_baltica_S30_bc25__testmultiplegenomes.RAST.CDS.2527) and Shewanella_baltica_S30_bc25__testmultiplegenomes.RAST.CDS.2526

12. D glucose transport via PEP Pyr PTS
   D-Glucose [extracellular_0] + Phosphoenolpyruvate [cytosol_0] => Pyruvate [cytosol_0] + D-glucose-6-phosphate [cytosol_0]
   Genes: Shewanella_baltica_S30_bc25__testmultiplegenomes.RAST.CDS.2391 or Shewanella_baltica_S30_bc25__testmultiplegenomes.RAST.CDS.2392 or Shewanella_baltica_S30_bc25__testmultiplegenomes.RAST.CDS.3078 or Shewanella_baltica_S30_bc25__testmultiplegenomes.RAST.CDS.1776 or Shewanella_baltica_S30_bc25__testmultiplegenomes.RAST.CDS.2390 or Shewanella_baltica_S30_bc25__testmultiplegenomes.RAST.CDS.3078

13. salicin transport via PEP:Pyr PTS
   Phosphoenolpyruvate [cytosol_0] + Salicin [extracellular_0] <=> Pyruvate [cytosol_0] + Salicin-6P [cytosol_0]
   Genes: Shewanella_baltica_S30_bc25__testmultiplegenomes.RAST.CDS.2391

14. D-glucosamine transport via PEP:Pyr PTS
   Phosphoenolpyruvate [cytosol_0] + GLUM [extracellular_0] <=> Pyruvate [cytosol_0] + D-Glucosamine phosphate [cytosol_0]
   Genes: Shewanella_baltica_S30_bc25__testmultiplegenomes.RAST.CDS.2391

15. D-fructose transport via PEP:Pyr PTS
   Phosphoenolpyruvate [cytosol_0] + D-Fructose [extracellular_0] <=> Pyruvate [cytosol_0] + D-fructose-1-phosphate [cytosol_0]
   Genes: Shewanella_baltica_S30_bc25__testmultiplegenomes.RAST.CDS.2391

16. mannitol transport via PEP:Pyr PTS
   Phosphoenolpyruvate [cytosol_0] + D-Mannitol [extracellular_0] <=> Pyruvate [cytosol_0] + D-mannitol-1-phosphate [cytosol_0]
   Genes: Shewanella_baltica_S30_bc25__testmultiplegenomes.RAST.CDS.2391

17. maltose transport via PEP:Pyr PTS
   Phosphoenolpyruvate [cytosol_0] + Maltose [extracellular_0] <=> Pyruvate [cytosol_0] + maltose-6-phosphate [cytosol_0]
   Genes: Shewanella_baltica_S30_bc25__testmultiplegenomes.RAST.CDS.2391

18. sucrose transport via PEP:Pyr PTS
   Phosphoenolpyruvate [cytosol_0] + Sucrose [extracellular_0] <=> Pyruvate [cytosol_0] + 6-Phosphosucrose [cytosol_0]
   Genes: Shewanella_baltica_S30_bc25__testmultiplegenomes.RAST.CDS.2391

19. Galactitol transport via PEP:Pyr PTS
   Phosphoenolpyruvate [cytosol_0] + Dulcose [extracellular_0] <=> Pyruvate [cytosol_0] + Galactitol 1-phosphate [cytosol_0]
   Genes: Shewanella_baltica_S30_bc25__testmultiplegenomes.RAST.CDS.2391

20. N-Acetyl-D-glucosamine transport via PEP:Pyr PTS
   Phosphoenolpyruvate [cytosol_0] + N-Acetyl-D-glucosamine [extracellular_0] <=> Pyruvate [cytosol_0] + N-Acetyl-D-glucosamine 6-phosphate [cytosol_0]
   Genes: Shewanella_baltica_S30_bc25__testmultiplegenomes.RAST.CDS.2391

21. arbutin transport via PEP:Pyr PTS
   Phosphoenolpyruvate [cytosol_0] + Ursin [extracellular_0] <=> Pyruvate [cytosol_0] + Arbutin-6P [cytosol_0]
   Genes: Shewanella_baltica_S30_bc25__testmultiplegenomes.RAST.CDS.2391

22. D-mannose transport via PEP:Pyr PTS
   Phosphoenolpyruvate [cytosol_0] + D-Mannose [extracellular_0] <=> Pyruvate [cytosol_0] + D-mannose-6-phosphate [cytosol_0]
   Genes: Shewanella_baltica_S30_bc25__testmultiplegenomes.RAST.CDS.2391

23. trehalose transport via PEP:Pyr PTS
   Phosphoenolpyruvate [cytosol_0] + TRHL [extracellular_0] <=> Pyruvate [cytosol_0] + Trehalose 6-phosphate [cytosol_0]
   Genes: Shewanella_baltica_S30_bc25__testmultiplegenomes.RAST.CDS.2391

24. sulfate transport in via proton symport, EC 2.A.53.-.-
   Sulfate [extracellular_0] + H+ [extracellular_0] <=> Sulfate [cytosol_0] + H+ [cytosol_0]
   Genes: Shewanella_baltica_S30_bc25__testmultiplegenomes.RAST.CDS.2792

25. O2 transport via diffusion
   O2 [extracellular_0] => O2 [cytosol_0]
   Genes: unknown gene

26. Nitrate reductase cytochrome-c type (2 protons translocated)
   3 H+ [extracellular_0] + Nitrate [cytosol_0] + Cytochrome-C-red [cytosol_0] => H2O [cytosol_0] + Nitrite [cytosol_0] + Cytochrome-C-ox [cytosol_0]
   Genes: Shewanella_baltica_S30_bc25__testmultiplegenomes.RAST.CDS.2526 or (Shewanella_baltica_S30_bc25__testmultiplegenomes.RAST.CDS.2527 or Shewanella_baltica_S30_bc25__testmultiplegenomes.RAST.CDS.3765) or (Shewanella_baltica_S30_bc25__testmultiplegenomes.RAST.CDS.3764 or Shewanella_baltica_S30_bc25__testmultiplegenomes.RAST.CDS.2528)

27. CO2 transporter via diffusion
   CO2 [extracellular_0] <=> CO2 [cytosol_0]
   Genes: unknown gene

28. Methane Transport
   Methane [extracellular_0] <=> Methane [cytosol_0]
   Genes: unknown gene

29. Proton sodium antiport
   2 H+ [cytosol_0] + Na+ [extracellular_0] <=> 2 H+ [extracellular_0] + Na+ [cytosol_0]
   Genes: Shewanella_baltica_S30_bc25__testmultiplegenomes.RAST.CDS.4574 or Shewanella_baltica_S30_bc25__testmultiplegenomes.RAST.CDS.1817 or Shewanella_baltica_S30_bc25__testmultiplegenomes.RAST.CDS.1648 or Shewanella_baltica_S30_bc25__testmultiplegenomes.RAST.CDS.2361 or (Shewanella_baltica_S30_bc25__testmultiplegenomes.RAST.CDS.3287 or Shewanella_baltica_S30_bc25__testmultiplegenomes.RAST.CDS.2142 or Shewanella_baltica_S30_bc25__testmultiplegenomes.RAST.CDS.327) or (Shewanella_baltica_S30_bc25__testmultiplegenomes.RAST.CDS.327 or Shewanella_baltica_S30_bc25__testmultiplegenomes.RAST.CDS.2142 or Shewanella_baltica_S30_bc25__testmultiplegenomes.RAST.CDS.3287) or Shewanella_baltica_S30_bc25__testmultiplegenomes.RAST.CDS.4618 or Shewanella_baltica_S30_bc25__testmultiplegenomes.RAST.CDS.3317 or Shewanella_baltica_S30_bc25__testmultiplegenomes.RAST.CDS.239 or Shewanella_baltica_S30_bc25__testmultiplegenomes.RAST.CDS.241 or Shewanella_baltica_S30_bc25__testmultiplegenomes.RAST.CDS.238 or Shewanella_baltica_S30_bc25__testmultiplegenomes.RAST.CDS.240 or Shewanella_baltica_S30_bc25__testmultiplegenomes.RAST.CDS.4177 or Shewanella_baltica_S30_bc25__testmultiplegenomes.RAST.CDS.2061

30. hydrogen transport via diffusion (extracellular to periplasm)
   H2 [cytosol_0] <=> H2 [extracellular_0]
   Genes: unknown gene

31. H2Ot5
   H2O [extracellular_0] <=> H2O [cytosol_0]
   Genes: Shewanella_baltica_S30_bc25__testmultiplegenomes.RAST.CDS.3339

32. Transport of succinate extracellular, EC 2.A.56.-.-
   Succinate [extracellular_0] + H+ [extracellular_0] <=> Succinate [cytosol_0] + H+ [cytosol_0]
   Genes: Shewanella_baltica_S30_bc25__testmultiplegenomes.RAST.CDS.3488 or Shewanella_baltica_S30_bc25__testmultiplegenomes.RAST.CDS.4289 or Shewanella_baltica_S30_bc25__testmultiplegenomes.RAST.CDS.1544 or Shewanella_baltica_S30_bc25__testmultiplegenomes.RAST.CDS.3996

33. Lead (Pb+2) ABC transporter
   H2O [cytosol_0] + ATP [cytosol_0] + Pb [cytosol_0] => ADP [cytosol_0] + Phosphate [cytosol_0] + H+ [cytosol_0] + Pb [extracellular_0]
   Genes: Shewanella_baltica_S30_bc25__testmultiplegenomes.RAST.CDS.3013

34. phosphate ABC transporter permease protein
   PPi [cytosol_0] + H+ [cytosol_0] => PPi [extracellular_0] + H+ [extracellular_0]
   Genes: Shewanella_baltica_S30_bc25__testmultiplegenomes.RAST.CDS.918 or Shewanella_baltica_S30_bc25__testmultiplegenomes.RAST.CDS.3704

35. Transport of putrescine extracellular
   H+ [extracellular_0] + Putrescine [extracellular_0] => H+ [cytosol_0] + Putrescine [cytosol_0]
   Genes: Shewanella_baltica_S30_bc25__testmultiplegenomes.RAST.CDS.291

36. putrescine/ornithine antiporter (periplasm)
   Ornithine [cytosol_0] + Putrescine [extracellular_0] <=> Ornithine [extracellular_0] + Putrescine [cytosol_0]
   Genes: Shewanella_baltica_S30_bc25__testmultiplegenomes.RAST.CDS.291

37. arginine/ornithine antiporter (periplasm)
   L-Arginine [extracellular_0] + Ornithine [cytosol_0] <=> L-Arginine [cytosol_0] + Ornithine [extracellular_0]
   Genes: Shewanella_baltica_S30_bc25__testmultiplegenomes.RAST.CDS.3257 or Shewanella_baltica_S30_bc25__testmultiplegenomes.RAST.CDS.2041 or Shewanella_baltica_S30_bc25__testmultiplegenomes.RAST.CDS.2040 or Shewanella_baltica_S30_bc25__testmultiplegenomes.RAST.CDS.2042

38. ARGt2
   H+ [extracellular_0] + L-Arginine [extracellular_0] <=> L-Arginine [cytosol_0] + H+ [cytosol_0]
   Genes: unknown gene

39. Cadmium translocating P type ATPase, EC 3.6.3.3, 3.6.3.46, 3.A.3.-.-
   H2O [cytosol_0] + ATP [cytosol_0] + Cd2+ [cytosol_0] => ADP [cytosol_0] + Phosphate [cytosol_0] + H+ [cytosol_0] + Cd2+ [extracellular_0]
   Genes: Shewanella_baltica_S30_bc25__testmultiplegenomes.RAST.CDS.3013

40. Cob(1)alamin transport via ABC system (periplasm), EC 3.6.3.33
   H2O [cytosol_0] + ATP [cytosol_0] + Cbl [extracellular_0] => ADP [cytosol_0] + Phosphate [cytosol_0] + H+ [cytosol_0] + Cbl [cytosol_0]
   Genes: Shewanella_baltica_S30_bc25__testmultiplegenomes.RAST.CDS.3586

41. INSt2r
   H+ [extracellular_0] + Inosine [extracellular_0] <=> H+ [cytosol_0] + Inosine [cytosol_0]
   Genes: Shewanella_baltica_S30_bc25__testmultiplegenomes.RAST.CDS.1602

42. Succintate transport via proton symport (3 H)
   Succinate [extracellular_0] + 3 H+ [extracellular_0] => Succinate [cytosol_0] + 3 H+ [cytosol_0]
   Genes: Shewanella_baltica_S30_bc25__testmultiplegenomes.RAST.CDS.4289 or Shewanella_baltica_S30_bc25__testmultiplegenomes.RAST.CDS.3996

43. Transport of cytidine extracellular
   H+ [extracellular_0] + Cytidine [extracellular_0] <=> H+ [cytosol_0] + Cytidine [cytosol_0]
   Genes: Shewanella_baltica_S30_bc25__testmultiplegenomes.RAST.CDS.1602

44. calcium transport in/out via proton antiporter, EC 2.A.19.-.-
   Ca2+ [cytosol_0] + H+ [extracellular_0] <=> Ca2+ [extracellular_0] + H+ [cytosol_0]
   Genes: Shewanella_baltica_S30_bc25__testmultiplegenomes.RAST.CDS.4229 or Shewanella_baltica_S30_bc25__testmultiplegenomes.RAST.CDS.3624

45. Transport of thymidine extracellular
   H+ [extracellular_0] + Thymidine [extracellular_0] <=> H+ [cytosol_0] + Thymidine [cytosol_0]
   Genes: Shewanella_baltica_S30_bc25__testmultiplegenomes.RAST.CDS.1602

46. potassium irreversible transport via proton symporter, EC 2.A.37.-.-
   H+ [extracellular_0] + K+ [extracellular_0] <=> H+ [cytosol_0] + K+ [cytosol_0]
   Genes: Shewanella_baltica_S30_bc25__testmultiplegenomes.RAST.CDS.27 or (Shewanella_baltica_S30_bc25__testmultiplegenomes.RAST.CDS.22 or Shewanella_baltica_S30_bc25__testmultiplegenomes.RAST.CDS.26)

47. Transport of deoxyadenosine extracellular
   H+ [extracellular_0] + Deoxyadenosine [extracellular_0] <=> H+ [cytosol_0] + Deoxyadenosine [cytosol_0]
   Genes: Shewanella_baltica_S30_bc25__testmultiplegenomes.RAST.CDS.1602

48. zinc transport via ABC system, EC 3.A.1.15.-, 7.2.2.s
   H2O [cytosol_0] + ATP [cytosol_0] + Zn2+ [extracellular_0] => ADP [cytosol_0] + Phosphate [cytosol_0] + Zn2+ [cytosol_0] + H+ [cytosol_0]
   Genes: Shewanella_baltica_S30_bc25__testmultiplegenomes.RAST.CDS.557 or Shewanella_baltica_S30_bc25__testmultiplegenomes.RAST.CDS.558

49. Uridine permease
   H+ [extracellular_0] + Uridine [extracellular_0] <=> H+ [cytosol_0] + Uridine [cytosol_0]
   Genes: Shewanella_baltica_S30_bc25__testmultiplegenomes.RAST.CDS.1602

50. Hexadecanoate transport via proton symport
   H+ [extracellular_0] + Palmitate [extracellular_0] <=> H+ [cytosol_0] + Palmitate [cytosol_0]
   Genes: Shewanella_baltica_S30_bc25__testmultiplegenomes.RAST.CDS.4184 or Shewanella_baltica_S30_bc25__testmultiplegenomes.RAST.CDS.1581

51. Transport of deoxycytidine extracellular
   H+ [extracellular_0] + Deoxycytidine [extracellular_0] <=> H+ [cytosol_0] + Deoxycytidine [cytosol_0]
   Genes: Shewanella_baltica_S30_bc25__testmultiplegenomes.RAST.CDS.1101 or Shewanella_baltica_S30_bc25__testmultiplegenomes.RAST.CDS.3620

52. SERt2, EC 2.A.42.-.-
   L-Serine [extracellular_0] + H+ [extracellular_0] <=> L-Serine [cytosol_0] + H+ [cytosol_0]
   Genes: Shewanella_baltica_S30_bc25__testmultiplegenomes.RAST.CDS.841

53. Aspartate-H+ symport
   L-Aspartate [extracellular_0] + H+ [extracellular_0] <=> L-Aspartate [cytosol_0] + H+ [cytosol_0]
   Genes: Shewanella_baltica_S30_bc25__testmultiplegenomes.RAST.CDS.1938 or Shewanella_baltica_S30_bc25__testmultiplegenomes.RAST.CDS.1939 or Shewanella_baltica_S30_bc25__testmultiplegenomes.RAST.CDS.155

54. L-asparate transport via proton symport (3 H)
   L-Aspartate [extracellular_0] + 3 H+ [extracellular_0] => L-Aspartate [cytosol_0] + 3 H+ [cytosol_0]
   Genes: Shewanella_baltica_S30_bc25__testmultiplegenomes.RAST.CDS.4289 or Shewanella_baltica_S30_bc25__testmultiplegenomes.RAST.CDS.3996

55. L-alanine transport in via proton symport
   L-Alanine [extracellular_0] + H+ [extracellular_0] => L-Alanine [cytosol_0] + H+ [cytosol_0]
   Genes: Shewanella_baltica_S30_bc25__testmultiplegenomes.RAST.CDS.3445

56. putrescine transport via ABC system, EC 3.6.3.31
   H2O [cytosol_0] + ATP [cytosol_0] + Putrescine [extracellular_0] => ADP [cytosol_0] + Phosphate [cytosol_0] + H+ [cytosol_0] + Putrescine [cytosol_0]
   Genes: (Shewanella_baltica_S30_bc25__testmultiplegenomes.RAST.CDS.3383 and Shewanella_baltica_S30_bc25__testmultiplegenomes.RAST.CDS.3384 and Shewanella_baltica_S30_bc25__testmultiplegenomes.RAST.CDS.3385) or Shewanella_baltica_S30_bc25__testmultiplegenomes.RAST.CDS.3386

57. D-sorbitol transport via PEP:Pyr PTS (periplasm)
   Phosphoenolpyruvate [cytosol_0] + Sorbitol [extracellular_0] => Pyruvate [cytosol_0] + Sorbitol 6-phosphate [cytosol_0]
   Genes: Shewanella_baltica_S30_bc25__testmultiplegenomes.RAST.CDS.2391

58. Heme transport via ABC system
   H2O [cytosol_0] + ATP [cytosol_0] + Heme [extracellular_0] => ADP [cytosol_0] + Phosphate [cytosol_0] + Heme [cytosol_0] + H+ [cytosol_0]
   Genes: Shewanella_baltica_S30_bc25__testmultiplegenomes.RAST.CDS.240 or Shewanella_baltica_S30_bc25__testmultiplegenomes.RAST.CDS.239 or Shewanella_baltica_S30_bc25__testmultiplegenomes.RAST.CDS.241 or Shewanella_baltica_S30_bc25__testmultiplegenomes.RAST.CDS.238

59. D alanine transport via proton symport, EC 2.A.3.1.-
   H+ [extracellular_0] + D-Alanine [extracellular_0] <=> H+ [cytosol_0] + D-Alanine [cytosol_0]
   Genes: Shewanella_baltica_S30_bc25__testmultiplegenomes.RAST.CDS.3445

60. iron (II) transport via diffusion (extracellular to periplasm)
   Fe2+ [cytosol_0] <=> Fe2+ [extracellular_0]
   Genes: Shewanella_baltica_S30_bc25__testmultiplegenomes.RAST.CDS.2921

61. acetoacetate transport via proton symport
   H+ [extracellular_0] + Acetoacetate [extracellular_0] <=> H+ [cytosol_0] + Acetoacetate [cytosol_0]
   Genes: Shewanella_baltica_S30_bc25__testmultiplegenomes.RAST.CDS.3247

62. Butyrate transport via proton symport reversible
   H+ [extracellular_0] + Butyrate [extracellular_0] <=> H+ [cytosol_0] + Butyrate [cytosol_0]
   Genes: Shewanella_baltica_S30_bc25__testmultiplegenomes.RAST.CDS.3247

63. Glycine betaine transport via ABC system, EC 3.A.1.12.-
   H2O [cytosol_0] + ATP [cytosol_0] + BET [extracellular_0] => ADP [cytosol_0] + Phosphate [cytosol_0] + H+ [cytosol_0] + BET [cytosol_0]
   Genes: (Shewanella_baltica_S30_bc25__testmultiplegenomes.RAST.CDS.2072 or Shewanella_baltica_S30_bc25__testmultiplegenomes.RAST.CDS.1745) or Shewanella_baltica_S30_bc25__testmultiplegenomes.RAST.CDS.2074 or Shewanella_baltica_S30_bc25__testmultiplegenomes.RAST.CDS.2073

64. Alanine Sodium symporter
   L-Alanine [extracellular_0] + Na+ [extracellular_0] => L-Alanine [cytosol_0] + Na+ [cytosol_0]
   Genes: Shewanella_baltica_S30_bc25__testmultiplegenomes.RAST.CDS.3445

65. L-tryptophan transport in via proton symport, EC 2.A.3.1.-
   L-Tryptophan [extracellular_0] + H+ [extracellular_0] <=> L-Tryptophan [cytosol_0] + H+ [cytosol_0]
   Genes: Shewanella_baltica_S30_bc25__testmultiplegenomes.RAST.CDS.4447

66. sulfate transporting ATPase, EC 3.6.3.25
   H2O [cytosol_0] + ATP [cytosol_0] + Sulfate [extracellular_0] => ADP [cytosol_0] + Phosphate [cytosol_0] + Sulfate [cytosol_0] + H+ [cytosol_0]
   Genes: (Shewanella_baltica_S30_bc25__testmultiplegenomes.RAST.CDS.3500 and Shewanella_baltica_S30_bc25__testmultiplegenomes.RAST.CDS.3498 and Shewanella_baltica_S30_bc25__testmultiplegenomes.RAST.CDS.3499 and Shewanella_baltica_S30_bc25__testmultiplegenomes.RAST.CDS.3497) or Shewanella_baltica_S30_bc25__testmultiplegenomes.RAST.CDS.1699

67. ATP phosphohydrolase ferric ion transporting, EC 3.6.3.30, 7.2.2.e
   H2O [cytosol_0] + ATP [cytosol_0] + fe3 [extracellular_0] => ADP [cytosol_0] + Phosphate [cytosol_0] + H+ [cytosol_0] + fe3 [cytosol_0]
   Genes: unknown gene

68. Tetradecanoate transport via proton symport
   H+ [extracellular_0] + Myristic acid [extracellular_0] <=> H+ [cytosol_0] + Myristic acid [cytosol_0]
   Genes: Shewanella_baltica_S30_bc25__testmultiplegenomes.RAST.CDS.1581 or Shewanella_baltica_S30_bc25__testmultiplegenomes.RAST.CDS.4184

69. cobalt (Co+2) transport via diffusion (extracellular to periplasm)
   Co2+ [cytosol_0] <=> Co2+ [extracellular_0]
   Genes: Shewanella_baltica_S30_bc25__testmultiplegenomes.RAST.CDS.646 or Shewanella_baltica_S30_bc25__testmultiplegenomes.RAST.CDS.1932

70. Guanosine ion-coupled transport
   H+ [extracellular_0] + Guanosine [extracellular_0] <=> H+ [cytosol_0] + Guanosine [cytosol_0]
   Genes: Shewanella_baltica_S30_bc25__testmultiplegenomes.RAST.CDS.1602

71. Mercury (Hg+2) ABC transporter (periplasm)
   H2O [cytosol_0] + ATP [cytosol_0] + Hg2+ [cytosol_0] => ADP [cytosol_0] + Phosphate [cytosol_0] + H+ [cytosol_0] + Hg2+ [extracellular_0]
   Genes: Shewanella_baltica_S30_bc25__testmultiplegenomes.RAST.CDS.3013

72. Hypoxanthine ion-coupled transport
   H+ [extracellular_0] + HYXN [extracellular_0] <=> H+ [cytosol_0] + HYXN [cytosol_0]
   Genes: Shewanella_baltica_S30_bc25__testmultiplegenomes.RAST.CDS.1114

73. cytochrome-c oxidase (H+/e- = 2), EC 1.9.3.1
   0.5 O2 [cytosol_0] + 6 H+ [cytosol_0] + 2 Cytochrome c2+ [cytosol_0] => H2O [cytosol_0] + 4 H+ [extracellular_0] + 2 Cytochrome c3+ [cytosol_0]
   Genes: Shewanella_baltica_S30_bc25__testmultiplegenomes.RAST.CDS.4455 and Shewanella_baltica_S30_bc25__testmultiplegenomes.RAST.CDS.4453 and Shewanella_baltica_S30_bc25__testmultiplegenomes.RAST.CDS.4452

74. thiosulfate transport via ABC system, EC 3.6.3.25, 7.3.2.d
   H2O [cytosol_0] + ATP [cytosol_0] + H2S2O3 [extracellular_0] => ADP [cytosol_0] + Phosphate [cytosol_0] + H+ [cytosol_0] + H2S2O3 [cytosol_0]
   Genes: Shewanella_baltica_S30_bc25__testmultiplegenomes.RAST.CDS.3500 or Shewanella_baltica_S30_bc25__testmultiplegenomes.RAST.CDS.3497

75. Cyanate transport via proton symport (periplasm)
   H+ [extracellular_0] + Cyanate [extracellular_0] <=> H+ [cytosol_0] + Cyanate [cytosol_0]
   Genes: Shewanella_baltica_S30_bc25__testmultiplegenomes.RAST.CDS.718

76. TYRt6, EC 2.A.3.1.-
   H+ [extracellular_0] + L-Tyrosine [extracellular_0] <=> H+ [cytosol_0] + L-Tyrosine [cytosol_0]
   Genes: Shewanella_baltica_S30_bc25__testmultiplegenomes.RAST.CDS.2479 or Shewanella_baltica_S30_bc25__testmultiplegenomes.RAST.CDS.938

77. potassium transport out via proton antiport, EC 2.A.37.-.-
   H+ [extracellular_0] + K+ [cytosol_0] => H+ [cytosol_0] + K+ [extracellular_0]
   Genes: Shewanella_baltica_S30_bc25__testmultiplegenomes.RAST.CDS.3978

78. Vitamin ABC transport
   H2O [cytosol_0] + ATP [cytosol_0] + Vitamin B12 [extracellular_0] => ADP [cytosol_0] + Phosphate [cytosol_0] + H+ [cytosol_0] + Vitamin B12 [cytosol_0]
   Genes: Shewanella_baltica_S30_bc25__testmultiplegenomes.RAST.CDS.3586

79. choline transport via proton symport (periplasm)
   H+ [extracellular_0] + Choline [extracellular_0] <=> H+ [cytosol_0] + Choline [cytosol_0]
   Genes: Shewanella_baltica_S30_bc25__testmultiplegenomes.RAST.CDS.2971

80. Uracil permease, EC 2.A.40.-.-
   H+ [extracellular_0] + Uracil [extracellular_0] <=> H+ [cytosol_0] + Uracil [cytosol_0]
   Genes: Shewanella_baltica_S30_bc25__testmultiplegenomes.RAST.CDS.2717 or Shewanella_baltica_S30_bc25__testmultiplegenomes.RAST.CDS.2717

81. ATP phosphohydrolase polar amino acid importing, EC 3.6.3.21, 7.4.2.1
   H2O [cytosol_0] + ATP [cytosol_0] + L-Glutamine [extracellular_0] => ADP [cytosol_0] + Phosphate [cytosol_0] + L-Glutamine [cytosol_0] + H+ [cytosol_0]
   Genes: Shewanella_baltica_S30_bc25__testmultiplegenomes.RAST.CDS.3635 or Shewanella_baltica_S30_bc25__testmultiplegenomes.RAST.CDS.3633

82. L-glutamine reversible transport via proton symport
   L-Glutamine [extracellular_0] + H+ [extracellular_0] <=> H+ [cytosol_0] + L-Glutamine [cytosol_0]
   Genes: unknown gene

83. Octadecanoate transport via proton symport
   H+ [extracellular_0] + ocdca [extracellular_0] <=> H+ [cytosol_0] + ocdca [cytosol_0]
   Genes: Shewanella_baltica_S30_bc25__testmultiplegenomes.RAST.CDS.1581 or Shewanella_baltica_S30_bc25__testmultiplegenomes.RAST.CDS.4184

84. Methanol diffusion
   Methanol [extracellular_0] <=> Methanol [cytosol_0]
   Genes: unknown gene

85. Potassium uptake, EC 1.A.1.-.-
   K+ [cytosol_0] => K+ [extracellular_0]
   Genes: Shewanella_baltica_S30_bc25__testmultiplegenomes.RAST.CDS.552 or Shewanella_baltica_S30_bc25__testmultiplegenomes.RAST.CDS.4108

86. Maltose permease MAL31, EC 2.A.56.-.-
   H+ [extracellular_0] + L-Malate [extracellular_0] <=> H+ [cytosol_0] + L-Malate [cytosol_0]
   Genes: Shewanella_baltica_S30_bc25__testmultiplegenomes.RAST.CDS.4289 or Shewanella_baltica_S30_bc25__testmultiplegenomes.RAST.CDS.3996

87. L lysine transport out via proton antiport reversible
   L-Lysine [cytosol_0] + H+ [extracellular_0] <=> L-Lysine [extracellular_0] + H+ [cytosol_0]
   Genes: Shewanella_baltica_S30_bc25__testmultiplegenomes.RAST.CDS.2071 or Shewanella_baltica_S30_bc25__testmultiplegenomes.RAST.CDS.519 or Shewanella_baltica_S30_bc25__testmultiplegenomes.RAST.CDS.2988 or Shewanella_baltica_S30_bc25__testmultiplegenomes.RAST.CDS.3532 or Shewanella_baltica_S30_bc25__testmultiplegenomes.RAST.CDS.2417 or Shewanella_baltica_S30_bc25__testmultiplegenomes.RAST.CDS.1740

88. adenine transport in via proton symport
   H+ [extracellular_0] + Adenine [extracellular_0] <=> H+ [cytosol_0] + Adenine [cytosol_0]
   Genes: Shewanella_baltica_S30_bc25__testmultiplegenomes.RAST.CDS.1602

89. Adenosylcobalamin transport via ABC system (periplasm), EC 3.6.3.33
   H2O [cytosol_0] + ATP [cytosol_0] + Calomide [extracellular_0] => ADP [cytosol_0] + Phosphate [cytosol_0] + H+ [cytosol_0] + Calomide [cytosol_0]
   Genes: Shewanella_baltica_S30_bc25__testmultiplegenomes.RAST.CDS.3586

90. S adenosylmethionine permease SAM3
   H+ [extracellular_0] + S-Adenosyl-L-methionine [extracellular_0] <=> S-Adenosyl-L-methionine [cytosol_0] + H+ [cytosol_0]
   Genes: unknown gene

91. L-cysteine reversible transport via proton symport
   H+ [extracellular_0] + L-Cysteine [extracellular_0] => H+ [cytosol_0] + L-Cysteine [cytosol_0]
   Genes: unknown gene

92. L-valine transport in via proton symport
   L-Valine [extracellular_0] + H+ [extracellular_0] <=> L-Valine [cytosol_0] + H+ [cytosol_0]
   Genes: unknown gene

93. Biotin uptake
   H+ [extracellular_0] + BIOT [extracellular_0] <=> BIOT [cytosol_0] + H+ [cytosol_0]
   Genes: unknown gene

94. Branched chain amino acid:H+ symporter (Leucine)
   L-Leucine [extracellular_0] + H+ [extracellular_0] <=> H+ [cytosol_0] + L-Leucine [cytosol_0]
   Genes: unknown gene

95. PHEt6, EC 2.A.3.1.-
   H+ [extracellular_0] + L-Phenylalanine [extracellular_0] <=> L-Phenylalanine [cytosol_0] + H+ [cytosol_0]
   Genes: unknown gene

96. riboflavin transport in via proton symport
   H+ [extracellular_0] + Riboflavin [extracellular_0] <=> H+ [cytosol_0] + Riboflavin [cytosol_0]
   Genes: unknown gene

97. Thiamine transporter
   H+ [extracellular_0] + Thiamin [extracellular_0] <=> H+ [cytosol_0] + Thiamin [cytosol_0]
   Genes: unknown gene

98. Pyridoxal transport
   Pyridoxal [extracellular_0] <=> Pyridoxal [cytosol_0]
   Genes: unknown gene

99. folate transport via proton simport
   Folate [extracellular_0] + H+ [extracellular_0] <=> Folate [cytosol_0] + H+ [cytosol_0]
   Genes: unknown gene

100. L-asparagine transport in via proton symport
   L-Asparagine [extracellular_0] + H+ [extracellular_0] <=> H+ [cytosol_0] + L-Asparagine [cytosol_0]
   Genes: unknown gene

101. THRt2
   L-Threonine [extracellular_0] + H+ [extracellular_0] <=> L-Threonine [cytosol_0] + H+ [cytosol_0]
   Genes: unknown gene

102. Pantothenate reversible transport via proton symport
   PAN [extracellular_0] + H+ [extracellular_0] <=> H+ [cytosol_0] + PAN [cytosol_0]
   Genes: unknown gene

103. L-methionine reversible transport via proton symport
   L-Methionine [extracellular_0] + H+ [extracellular_0] => L-Methionine [cytosol_0] + H+ [cytosol_0]
   Genes: unknown gene

104. glycine transport in/out via proton symport, EC 2.A.3.1.-
   H+ [extracellular_0] + Glycine [extracellular_0] <=> Glycine [cytosol_0] + H+ [cytosol_0]
   Genes: unknown gene

105. HISt2
   H+ [extracellular_0] + L-Histidine [extracellular_0] <=> H+ [cytosol_0] + L-Histidine [cytosol_0]
   Genes: unknown gene

106. Branched chain amino acid:H+ symporter (Isoleucine)
   L-Isoleucine [extracellular_0] + H+ [extracellular_0] <=> L-Isoleucine [cytosol_0] + H+ [cytosol_0]
   Genes: unknown gene

107. Nicotinate transport Plasma membrane
   Niacin [extracellular_0] <=> Niacin [cytosol_0]
   Genes: unknown gene

108. Copper transporting ATPase, EC 3.6.3.-, 3.6.3.4, 3.A.3.-.-
   H2O [cytosol_0] + ATP [cytosol_0] + Cu2+ [cytosol_0] => ADP [cytosol_0] + Phosphate [cytosol_0] + Cu2+ [extracellular_0] + H+ [cytosol_0]
   Genes: Shewanella_baltica_S30_bc25__testmultiplegenomes.RAST.CDS.2172 or Shewanella_baltica_S30_bc25__testmultiplegenomes.RAST.CDS.3013

109. Copper transport via ABC system
   H2O [cytosol_0] + ATP [cytosol_0] + Cu2+ [extracellular_0] => ADP [cytosol_0] + Phosphate [cytosol_0] + Cu2+ [cytosol_0] + H+ [cytosol_0]
   Genes: Shewanella_baltica_S30_bc25__testmultiplegenomes.RAST.CDS.2172 or Shewanella_baltica_S30_bc25__testmultiplegenomes.RAST.CDS.3013

110. Na plus Proline L symporter
   L-Proline [extracellular_0] + Na+ [extracellular_0] <=> L-Proline [cytosol_0] + Na+ [cytosol_0]
   Genes: Shewanella_baltica_S30_bc25__testmultiplegenomes.RAST.CDS.4542 or Shewanella_baltica_S30_bc25__testmultiplegenomes.RAST.CDS.1582

111. L-proline transport in via proton symport
   L-Proline [cytosol_0] + H+ [cytosol_0] => H+ [extracellular_0] + L-Proline [extracellular_0]
   Genes: unknown gene

112. nonpolar amino acid transporting ATPase, EC 3.6.3.22
   H2O [cytosol_0] + ATP [cytosol_0] + L-Proline [extracellular_0] => ADP [cytosol_0] + Phosphate [cytosol_0] + H+ [cytosol_0] + L-Proline [cytosol_0]
   Genes: Shewanella_baltica_S30_bc25__testmultiplegenomes.RAST.CDS.2074 or Shewanella_baltica_S30_bc25__testmultiplegenomes.RAST.CDS.2073 or (Shewanella_baltica_S30_bc25__testmultiplegenomes.RAST.CDS.2072 or Shewanella_baltica_S30_bc25__testmultiplegenomes.RAST.CDS.1745)

113. Na plus glutamate symport
   L-Glutamate [extracellular_0] + Na+ [extracellular_0] <=> L-Glutamate [cytosol_0] + Na+ [cytosol_0]
   Genes: Shewanella_baltica_S30_bc25__testmultiplegenomes.RAST.CDS.1673 or Shewanella_baltica_S30_bc25__testmultiplegenomes.RAST.CDS.633 or Shewanella_baltica_S30_bc25__testmultiplegenomes.RAST.CDS.844 or Shewanella_baltica_S30_bc25__testmultiplegenomes.RAST.CDS.3465

114. GLUt2
   L-Glutamate [cytosol_0] + H+ [cytosol_0] => L-Glutamate [extracellular_0] + H+ [extracellular_0]
   Genes: Shewanella_baltica_S30_bc25__testmultiplegenomes.RAST.CDS.1939 or Shewanella_baltica_S30_bc25__testmultiplegenomes.RAST.CDS.1938 or Shewanella_baltica_S30_bc25__testmultiplegenomes.RAST.CDS.155

115. spermidine transport via ABC system, EC 3.6.3.31
   H2O [cytosol_0] + ATP [cytosol_0] + Spermidine [extracellular_0] => ADP [cytosol_0] + Phosphate [cytosol_0] + H+ [cytosol_0] + Spermidine [cytosol_0]
   Genes: Shewanella_baltica_S30_bc25__testmultiplegenomes.RAST.CDS.3383 and Shewanella_baltica_S30_bc25__testmultiplegenomes.RAST.CDS.3384 and Shewanella_baltica_S30_bc25__testmultiplegenomes.RAST.CDS.3385

116. spermidine transport in via proton antiport
   Spermidine [cytosol_0] + H+ [extracellular_0] <=> H+ [cytosol_0] + Spermidine [extracellular_0]
   Genes: unknown gene

117. Mg2 plus importing ATPase, EC 3.6.3.2, 7.2.2.m
   H2O [cytosol_0] + ATP [cytosol_0] + Mg [extracellular_0] => ADP [cytosol_0] + Phosphate [cytosol_0] + H+ [cytosol_0] + Mg [cytosol_0]
   Genes: unknown gene

118. magnesium transport in/out via permease (no H+), EC 1.A.35.-.-
   Mg [cytosol_0] <=> Mg [extracellular_0]
   Genes: Shewanella_baltica_S30_bc25__testmultiplegenomes.RAST.CDS.646 or Shewanella_baltica_S30_bc25__testmultiplegenomes.RAST.CDS.1932

Genes: Shewanella_baltica_S30_bc25__testmultiplegenomes.RAST.CDS.4289, Shewanella_baltica_S30_bc25__testmultiplegenomes.RAST.CDS.1544, Shewanella_baltica_S30_bc25__testmultiplegenomes.RAST.CDS.3996, Shewanella_baltica_S30_bc25__testmultiplegenomes.RAST.CDS.958, Shewanella_baltica_S30_bc25__testmultiplegenomes.RAST.CDS.1359, Shewanella_baltica_S30_bc25__testmultiplegenomes.RAST.CDS.3665, Shewanella_baltica_S30_bc25__testmultiplegenomes.RAST.CDS.3666, Shewanella_baltica_S30_bc25__testmultiplegenomes.RAST.CDS.781, Shewanella_baltica_S30_bc25__testmultiplegenomes.RAST.CDS.655, Shewanella_baltica_S30_bc25__testmultiplegenomes.RAST.CDS.1344, Shewanella_baltica_S30_bc25__testmultiplegenomes.RAST.CDS.2982, Shewanella_baltica_S30_bc25__testmultiplegenomes.RAST.CDS.2980, Shewanella_baltica_S30_bc25__testmultiplegenomes.RAST.CDS.79, Shewanella_baltica_S30_bc25__testmultiplegenomes.RAST.CDS.3564, Shewanella_baltica_S30_bc25__testmultiplegenomes.RAST.CDS.2738, Shewanella_baltica_S30_bc25__testmultiplegenomes.RAST.CDS.2981, Shewanella_baltica_S30_bc25__testmultiplegenomes.RAST.CDS.3488, Shewanella_baltica_S30_bc25__testmultiplegenomes.RAST.CDS.113, Shewanella_baltica_S30_bc25__testmultiplegenomes.RAST.CDS.4373, Shewanella_baltica_S30_bc25__testmultiplegenomes.RAST.CDS.4369, Shewanella_baltica_S30_bc25__testmultiplegenomes.RAST.CDS.112, Shewanella_baltica_S30_bc25__testmultiplegenomes.RAST.CDS.111, Shewanella_baltica_S30_bc25__testmultiplegenomes.RAST.CDS.110, Shewanella_baltica_S30_bc25__testmultiplegenomes.RAST.CDS.1315, Shewanella_baltica_S30_bc25__testmultiplegenomes.RAST.CDS.2172, Shewanella_baltica_S30_bc25__testmultiplegenomes.RAST.CDS.3013, Shewanella_baltica_S30_bc25__testmultiplegenomes.RAST.CDS.918, Shewanella_baltica_S30_bc25__testmultiplegenomes.RAST.CDS.3704, Shewanella_baltica_S30_bc25__testmultiplegenomes.RAST.CDS.1687, Shewanella_baltica_S30_bc25__testmultiplegenomes.RAST.CDS.3765, Shewanella_baltica_S30_bc25__testmultiplegenomes.RAST.CDS.2527, Shewanella_baltica_S30_bc25__testmultiplegenomes.RAST.CDS.2526, Shewanella_baltica_S30_bc25__testmultiplegenomes.RAST.CDS.2391, Shewanella_baltica_S30_bc25__testmultiplegenomes.RAST.CDS.2392, Shewanella_baltica_S30_bc25__testmultiplegenomes.RAST.CDS.3078, Shewanella_baltica_S30_bc25__testmultiplegenomes.RAST.CDS.1776, Shewanella_baltica_S30_bc25__testmultiplegenomes.RAST.CDS.2390, Shewanella_baltica_S30_bc25__testmultiplegenomes.RAST.CDS.2792, Shewanella_baltica_S30_bc25__testmultiplegenomes.RAST.CDS.3764, Shewanella_baltica_S30_bc25__testmultiplegenomes.RAST.CDS.2528, Shewanella_baltica_S30_bc25__testmultiplegenomes.RAST.CDS.4574, Shewanella_baltica_S30_bc25__testmultiplegenomes.RAST.CDS.1817, Shewanella_baltica_S30_bc25__testmultiplegenomes.RAST.CDS.1648, Shewanella_baltica_S30_bc25__testmultiplegenomes.RAST.CDS.2361, Shewanella_baltica_S30_bc25__testmultiplegenomes.RAST.CDS.3287, Shewanella_baltica_S30_bc25__testmultiplegenomes.RAST.CDS.2142, Shewanella_baltica_S30_bc25__testmultiplegenomes.RAST.CDS.327, Shewanella_baltica_S30_bc25__testmultiplegenomes.RAST.CDS.4618, Shewanella_baltica_S30_bc25__testmultiplegenomes.RAST.CDS.3317, Shewanella_baltica_S30_bc25__testmultiplegenomes.RAST.CDS.239, Shewanella_baltica_S30_bc25__testmultiplegenomes.RAST.CDS.241, Shewanella_baltica_S30_bc25__testmultiplegenomes.RAST.CDS.238, Shewanella_baltica_S30_bc25__testmultiplegenomes.RAST.CDS.240, Shewanella_baltica_S30_bc25__testmultiplegenomes.RAST.CDS.4177, Shewanella_baltica_S30_bc25__testmultiplegenomes.RAST.CDS.2061, Shewanella_baltica_S30_bc25__testmultiplegenomes.RAST.CDS.3339, Shewanella_baltica_S30_bc25__testmultiplegenomes.RAST.CDS.291, Shewanella_baltica_S30_bc25__testmultiplegenomes.RAST.CDS.4542, Shewanella_baltica_S30_bc25__testmultiplegenomes.RAST.CDS.1582, Shewanella_baltica_S30_bc25__testmultiplegenomes.RAST.CDS.3586, Shewanella_baltica_S30_bc25__testmultiplegenomes.RAST.CDS.1602, Shewanella_baltica_S30_bc25__testmultiplegenomes.RAST.CDS.1673, Shewanella_baltica_S30_bc25__testmultiplegenomes.RAST.CDS.633, Shewanella_baltica_S30_bc25__testmultiplegenomes.RAST.CDS.844, Shewanella_baltica_S30_bc25__testmultiplegenomes.RAST.CDS.3465, Shewanella_baltica_S30_bc25__testmultiplegenomes.RAST.CDS.4229, Shewanella_baltica_S30_bc25__testmultiplegenomes.RAST.CDS.3624, Shewanella_baltica_S30_bc25__testmultiplegenomes.RAST.CDS.3257, Shewanella_baltica_S30_bc25__testmultiplegenomes.RAST.CDS.2041, Shewanella_baltica_S30_bc25__testmultiplegenomes.RAST.CDS.2040, Shewanella_baltica_S30_bc25__testmultiplegenomes.RAST.CDS.2042, Shewanella_baltica_S30_bc25__testmultiplegenomes.RAST.CDS.27, Shewanella_baltica_S30_bc25__testmultiplegenomes.RAST.CDS.22, Shewanella_baltica_S30_bc25__testmultiplegenomes.RAST.CDS.26, Shewanella_baltica_S30_bc25__testmultiplegenomes.RAST.CDS.557, Shewanella_baltica_S30_bc25__testmultiplegenomes.RAST.CDS.558, Shewanella_baltica_S30_bc25__testmultiplegenomes.RAST.CDS.4184, Shewanella_baltica_S30_bc25__testmultiplegenomes.RAST.CDS.1581, Shewanella_baltica_S30_bc25__testmultiplegenomes.RAST.CDS.1101, Shewanella_baltica_S30_bc25__testmultiplegenomes.RAST.CDS.3620, Shewanella_baltica_S30_bc25__testmultiplegenomes.RAST.CDS.3383, Shewanella_baltica_S30_bc25__testmultiplegenomes.RAST.CDS.3384, Shewanella_baltica_S30_bc25__testmultiplegenomes.RAST.CDS.3385, Shewanella_baltica_S30_bc25__testmultiplegenomes.RAST.CDS.841, Shewanella_baltica_S30_bc25__testmultiplegenomes.RAST.CDS.1938, Shewanella_baltica_S30_bc25__testmultiplegenomes.RAST.CDS.1939, Shewanella_baltica_S30_bc25__testmultiplegenomes.RAST.CDS.155, Shewanella_baltica_S30_bc25__testmultiplegenomes.RAST.CDS.3445, Shewanella_baltica_S30_bc25__testmultiplegenomes.RAST.CDS.3386, Shewanella_baltica_S30_bc25__testmultiplegenomes.RAST.CDS.2921, Shewanella_baltica_S30_bc25__testmultiplegenomes.RAST.CDS.3247, Shewanella_baltica_S30_bc25__testmultiplegenomes.RAST.CDS.2072, Shewanella_baltica_S30_bc25__testmultiplegenomes.RAST.CDS.1745, Shewanella_baltica_S30_bc25__testmultiplegenomes.RAST.CDS.2074, Shewanella_baltica_S30_bc25__testmultiplegenomes.RAST.CDS.2073, Shewanella_baltica_S30_bc25__testmultiplegenomes.RAST.CDS.4447, Shewanella_baltica_S30_bc25__testmultiplegenomes.RAST.CDS.3500, Shewanella_baltica_S30_bc25__testmultiplegenomes.RAST.CDS.3498, Shewanella_baltica_S30_bc25__testmultiplegenomes.RAST.CDS.3499, Shewanella_baltica_S30_bc25__testmultiplegenomes.RAST.CDS.3497, Shewanella_baltica_S30_bc25__testmultiplegenomes.RAST.CDS.1699, Shewanella_baltica_S30_bc25__testmultiplegenomes.RAST.CDS.646, Shewanella_baltica_S30_bc25__testmultiplegenomes.RAST.CDS.1932, Shewanella_baltica_S30_bc25__testmultiplegenomes.RAST.CDS.1114, Shewanella_baltica_S30_bc25__testmultiplegenomes.RAST.CDS.4455, Shewanella_baltica_S30_bc25__testmultiplegenomes.RAST.CDS.4453, Shewanella_baltica_S30_bc25__testmultiplegenomes.RAST.CDS.4452, Shewanella_baltica_S30_bc25__testmultiplegenomes.RAST.CDS.718, Shewanella_baltica_S30_bc25__testmultiplegenomes.RAST.CDS.2479, Shewanella_baltica_S30_bc25__testmultiplegenomes.RAST.CDS.938, Shewanella_baltica_S30_bc25__testmultiplegenomes.RAST.CDS.3978, Shewanella_baltica_S30_bc25__testmultiplegenomes.RAST.CDS.2971, Shewanella_baltica_S30_bc25__testmultiplegenomes.RAST.CDS.2717, Shewanella_baltica_S30_bc25__testmultiplegenomes.RAST.CDS.3635, Shewanella_baltica_S30_bc25__testmultiplegenomes.RAST.CDS.3633, Shewanella_baltica_S30_bc25__testmultiplegenomes.RAST.CDS.552, Shewanella_baltica_S30_bc25__testmultiplegenomes.RAST.CDS.4108, Shewanella_baltica_S30_bc25__testmultiplegenomes.RAST.CDS.2071, Shewanella_baltica_S30_bc25__testmultiplegenomes.RAST.CDS.519, Shewanella_baltica_S30_bc25__testmultiplegenomes.RAST.CDS.2988, Shewanella_baltica_S30_bc25__testmultiplegenomes.RAST.CDS.3532, Shewanella_baltica_S30_bc25__testmultiplegenomes.RAST.CDS.2417, Shewanella_baltica_S30_bc25__testmultiplegenomes.RAST.CDS.1740

Subsystem: Transport